One subsystem of CreolePotato (oquinterol/GEMs-Phureja-Creole), a genome-scale metabolic model of an organism or community that the file does not name: 3 reactions and 3 genes.
The model file names no subsystems; reactions are grouped by the subsystem or pathway that their identifiers have in BiGG, VMH, KEGG or MetaCyc, so a group may be only a fragment of its pathway.

- 2 NADP + 2 H+ + 2 Red-Thioredoxin <=> 2 NADPH + 2 Ox-Thioredoxin in the cytosol. NADP-thioredoxin reductase (EC 1.8.1.9), encoded by g174371.t1 or NTRB [g32951.t1] or NTRB [g34848.t1] or g50040.t1.
- 2 NADP + 2 H+ + 2 Red-Thioredoxin <=> 2 NADPH + 2 Ox-Thioredoxin in the d0. NADP-thioredoxin reductase (EC 1.8.1.9), encoded by g174371.t1 or NTRB [g32951.t1] or NTRB [g34848.t1] or g50040.t1.
- 2 NADP + 2 H+ + 2 Red-Thioredoxin <=> 2 NADPH + 2 Ox-Thioredoxin in the m0. NADP-thioredoxin reductase (EC 1.8.1.9), encoded by g174371.t1 or NTRB [g32951.t1] or NTRB [g34848.t1] or g50040.t1.

Subsystem: thioredoxin pathway